One subsystem of Clostridium_sp_M62 (aitorres2/Analysis-of-Metabolic-Interactions-in-a-Synthetic-Consortium-Including-Butyrogenic-Gut-Microbes), a genome-scale metabolic model of an organism or community that the file does not name: 7 reactions and 3 genes.

1. L-Cysteine hydrogen-sulfide-lyase (deaminating; pyruvate-forming), EC 4.4.1.13, 4.4.1.6, 4.4.1.8
   H2O + L-Cysteine → H+ + Pyruvate + NH3 + H2S  (cytosol)
   Genes: contig_11_61739_62878 or contig_21_89334_88171 or contig_4_139240_138014

2. L-Cystine L-Cysteine-lyase (deaminating), EC 4.4.1.13, 4.4.1.6, 4.4.1.8
   H2O + L-Cystine ⇌ Pyruvate + NH3 + Thiocysteine  (cytosol)
   Genes: contig_11_61739_62878 or contig_21_89334_88171 or contig_4_139240_138014

3. Cystathionine L-homocysteine-lyase (deaminating), EC 4.4.1.13, 4.4.1.6, 4.4.1.8
   H2O + Cystathionine → Pyruvate + NH3 + Homocysteine  (cytosol)
   Genes: contig_11_61739_62878 or contig_21_89334_88171 or contig_4_139240_138014

4. Selenocystathionine L-homocysteine-lyase (deaminating), EC 4.4.1.13, 4.4.1.6, 4.4.1.8
   H2O + Selenocystathionine → Pyruvate + NH3 + Selenohomocysteine  (cytosol)
   Genes: contig_11_61739_62878 or contig_21_89334_88171 or contig_4_139240_138014

5. S-Alkyl-L-cysteine alkylthiol-lyase (deaminating), EC 4.4.1.13, 4.4.1.6, 4.4.1.8
   H2O + H+ + S-Alkyl-L-cysteine → Pyruvate + NH3 + Alkyl thiol  (cytosol)
   Genes: contig_11_61739_62878 or contig_21_89334_88171 or contig_4_139240_138014

6. RS-CH2-CH(NH3+)COO- thiol-lyase (deaminating), EC 4.4.1.13, 4.4.1.6, 4.4.1.8
   H2O + H+ + S-Aryl-L-cysteine → Pyruvate + NH3 + RSH  (cytosol)
   Genes: contig_11_61739_62878 or contig_21_89334_88171 or contig_4_139240_138014

7. L-cystathionine L-homocysteine-lyase (deaminating; pyruvate-forming), EC 4.4.1.13, 4.4.1.6, 4.4.1.8
   H2O + (2R)-2-azaniumyl-4-{[(2R)-2-azaniumyl-2-carboxylatoethyl]sulfanyl}butanoate → Pyruvate + NH3 + Homocysteine  (cytosol)
   Genes: contig_11_61739_62878 or contig_21_89334_88171 or contig_4_139240_138014

Genes: contig_11_61739_62878, contig_21_89334_88171, contig_4_139240_138014

Subsystem: glucosinolate biosynthesis from pentahomomethionine